One subsystem of Mada85 (Talon-Jost/SynCom), a genome-scale metabolic model of an organism or community that the file does not name: 10 reactions and 8 genes.

1. pyruvate:NAD+ 2-oxidoreductase (CoA-acetylating), EC 1.2.4.1
   Pyruvate + NAD + CoA → CO2 + NADH + Acetyl-CoA  (cytosol)
   Genes: gnl_DSMZ_unitig_0_quiver_consensus_2909729_2908749 or gnl_DSMZ_unitig_0_quiver_consensus_1345221_1343821 or gnl_DSMZ_unitig_0_quiver_consensus_1350042_1348690 or gnl_DSMZ_unitig_0_quiver_consensus_2125527_2124142 or gnl_DSMZ_unitig_0_quiver_consensus_2405887_2404502

2. glycine synthase, EC 1.4.4.2
   NAD + Glycine + Tetrahydrofolate → CO2 + NH3 + NADH + 5-10-Methylenetetrahydrofolate  (cytosol)
   Genes: gnl_DSMZ_unitig_0_quiver_consensus_1583541_1586405 or gnl_DSMZ_unitig_0_quiver_consensus_1350042_1348690 or gnl_DSMZ_unitig_0_quiver_consensus_1353489_1354553 or gnl_DSMZ_unitig_0_quiver_consensus_2125527_2124142 or gnl_DSMZ_unitig_0_quiver_consensus_2405887_2404502

3. Dihydrolipoamide:NAD+ oxidoreductase, EC 1.8.1.4, 1.6.4.3
   NAD + Dihydrolipoamide ⇌ H+ + NADH + Lipoamide  (cytosol)
   Genes: gnl_DSMZ_unitig_0_quiver_consensus_1350042_1348690 or gnl_DSMZ_unitig_0_quiver_consensus_2125527_2124142 or gnl_DSMZ_unitig_0_quiver_consensus_2405887_2404502

4. 2-oxoadipate dehydrogenase complex, EC 1.2.4.2
   H+ + NAD + CoA + 2-Oxoadipate → CO2 + NADH + Glutaryl-CoA  (cytosol)
   Genes: gnl_DSMZ_unitig_0_quiver_consensus_820581_817954 or gnl_DSMZ_unitig_0_quiver_consensus_1350042_1348690 or gnl_DSMZ_unitig_0_quiver_consensus_2125527_2124142 or gnl_DSMZ_unitig_0_quiver_consensus_2405887_2404502

5. S-Aminomethyldihydrolipoylprotein:(6S)-tetrahydrofolate aminomethyltransferase (ammonia-forming), EC 2.1.2.10
   H2O + 5-10-Methenyltetrahydrofolate ⇌ H+ + 5-Formyltetrahydrofolate  (cytosol)
   Genes: gnl_DSMZ_unitig_0_quiver_consensus_1353489_1354553

6. 2-Oxoglutarate dehydrogenase complex, EC 1.2.4.2
   NAD + 2-Oxoglutarate + CoA → CO2 + NADH + Succinyl-CoA  (cytosol)
   Genes: gnl_DSMZ_unitig_0_quiver_consensus_820581_817954 or gnl_DSMZ_unitig_0_quiver_consensus_1350042_1348690 or gnl_DSMZ_unitig_0_quiver_consensus_2125527_2124142 or gnl_DSMZ_unitig_0_quiver_consensus_2405887_2404502

7. enzyme N6-(dihydrolipoyl)lysine:NAD+ oxidoreductase, EC 1.8.1.4, 1.6.4.3
   NAD + Dihydrolipoamide-E ⇌ H+ + NADH + Enzyme N6-(lipoyl)lysine  (cytosol)
   Genes: gnl_DSMZ_unitig_0_quiver_consensus_1350042_1348690 or gnl_DSMZ_unitig_0_quiver_consensus_2125527_2124142 or gnl_DSMZ_unitig_0_quiver_consensus_2405887_2404502

8. glycine:lipoylprotein oxidoreductase (decarboxylating and acceptor-aminomethylating), EC 1.4.4.2
   H+ + Glycine + Lipoylprotein ⇌ CO2 + S-Aminomethyldihydrolipoylprotein  (cytosol)
   Genes: gnl_DSMZ_unitig_0_quiver_consensus_1583541_1586405

9. S-aminomethyldihydrolipoylprotein:(6S)-tetrahydrofolate aminomethyltransferase (ammonia-forming), EC 2.1.2.10
   Tetrahydrofolate + S-Aminomethyldihydrolipoylprotein → NH3 + 5-10-Methylenetetrahydrofolate + Dihydrolipolprotein  (cytosol)
   Genes: gnl_DSMZ_unitig_0_quiver_consensus_1353489_1354553

10. dihydrolipoylprotein:NAD+ oxidoreductase, EC 1.8.1.4, 1.6.4.3
   NAD + Dihydrolipolprotein ⇌ H+ + NADH + Lipoylprotein  (cytosol)
   Genes: gnl_DSMZ_unitig_0_quiver_consensus_1350042_1348690 or gnl_DSMZ_unitig_0_quiver_consensus_2125527_2124142 or gnl_DSMZ_unitig_0_quiver_consensus_2405887_2404502

Genes: gnl_DSMZ_unitig_0_quiver_consensus_2909729_2908749, gnl_DSMZ_unitig_0_quiver_consensus_1345221_1343821, gnl_DSMZ_unitig_0_quiver_consensus_1350042_1348690, gnl_DSMZ_unitig_0_quiver_consensus_2125527_2124142, gnl_DSMZ_unitig_0_quiver_consensus_2405887_2404502, gnl_DSMZ_unitig_0_quiver_consensus_1583541_1586405, gnl_DSMZ_unitig_0_quiver_consensus_1353489_1354553, gnl_DSMZ_unitig_0_quiver_consensus_820581_817954

Subsystem: glycine cleavage